28189.7 (emmamglass/Bacterial_Pathogens_GENRE_Database): Nitrogen metabolism
Organism: Capnocytophaga cynodegmi
6 reactions and 14 genes.
The model file names no subsystems; reactions are grouped by the subsystem or pathway that their identifiers have in BiGG, VMH, KEGG or MetaCyc, so a group may be only a fragment of its pathway.
Gene identifiers with a prefix, such as ccyn:CGC48_03175, appear to be sequence matches in KEGG and can belong to other species.

1. ATP:carbamate phosphotransferase, EC 2.7.2.2
   Carbamate + ATP ⇌ ADP + Carbamoylphosphate  (cytosol)
   Genes: ccyn:CGC48_03175 or mpw:MPR_2129 or haxi:HAALTHF_04080n or ccyn:CGC48_02830 or csto:CGC58_04865 or ccyn:CGC48_07325

2. reduced ferredoxin:dinitrogen oxidoreductase (ATP-hydrolysing), EC 1.18.6.1
   N2 + 8 Reducedferredoxin + 16 H2O + 16 ATP ⇌ 8 Oxidizedferredoxin + H2 + 16 ADP + 16 Phosphate + 2 NH3 + 6 H+  (cytosol)
   Genes: blab:EYS05_10025 or mvn:Mevan_1152

3. Nitrite Reductase (No-Forming), EC 1.7.2.1
   Nitrite + Cytochrome c2+ + H+ ⇌ Cytochrome c3+ + NO + H2O  (cytosol)
   Genes: jaj:EKL02_14025 or nue:C5F50_01045

4. ammonia:ferricytochrome-c oxidoreductase, EC 1.7.2.2
   2 H2O + NH3 + 6 Cytochrome c3+ ⇌ 7 H+ + Nitrite + 6 Cytochrome c2+  (cytosol)
   Genes: ccyn:CGC48_11155 or ccyn:CGC48_11150 or adp:NCTC12871_01190

5. Nitric-Oxide:Oxidized Azurin Oxidoreductase, EC 1.7.2.1
   Oxidized azurin + H2O + NO ⇌ Reduced azurin + H+ + Nitrite  (cytosol)
   Genes: jaj:EKL02_14025 or nue:C5F50_01045

6. Nitrous-Oxide:Ferricytochrome-C Oxidoreductase, EC 1.7.2.5
   2 NO + AH2 ⇌ Nitrous oxide + H2O + A  (cytosol)
   Genes: magq:MGMAQ_1206

Genes: jaj:EKL02_14025, nue:C5F50_01045, ccyn:CGC48_11155, ccyn:CGC48_11150, adp:NCTC12871_01190, ccyn:CGC48_03175, mpw:MPR_2129, haxi:HAALTHF_04080n, ccyn:CGC48_02830, csto:CGC58_04865, ccyn:CGC48_07325, magq:MGMAQ_1206, blab:EYS05_10025, mvn:Mevan_1152